Organism: Homo sapiens
Category: Metabolic

Summary
A triglyceride (TG, triacylglycerol, TAG, or triacylglyceride) is an ester derived from glycerol and three fatty acids. Triglycerides are the main constituents of body fat in humans and other animals, as well as vegetable fat. They are also present in the blood to enable the bidirectional transference of adipose fat and blood glucose from the liver, and are a major component of human skin oils. (Wikipedia) De novo biosynthesis of triglycerides is also known as the phosphatidic acid pathway, and it is mainly associated with the liver and adipose tissue. All membrane-localized enzymes are coloured dark green in the image. First, dihydroxyacetone phosphate (or glycerone phosphate) from glycolysis is used by the cytosolic enzyme glycerol-3-phosphate dehydrogenase [NAD(+)] to synthesize sn-glycerol 3-phosphate. Second, the mitochondrial outer membrane enzyme glycerol-3-phosphate acyltransferase esterifies an acyl-group to the sn-1 position of sn-glycerol 3-phosphate to form 1-acyl-sn-glycerol 3-phosphate (lysophosphatidic acid or LPA). The next three steps are localized to the endoplasmic reticulum membrane. The enzyme 1-acyl-sn-glycerol-3-phosphate acyltransferase converts LPA into phosphatidic acid (1,2-diacyl-sn-glycerol 3-phosphate) by esterifying an acyl-group to the sn-2 position of the glycerol backbone. Next, magnesium-dependent phosphatidate phosphatase catalyzes the conversion of phosphatidic acid into diacylglycerol. Last, the enzyme diacylglycerol O-acyltransferase synthesizes triacylglycerol from diacylglycerol and a fatty acyl-CoA.

Reactions
1. NADH + Dihydroxyacetone phosphate + Hydrogen Ion => NAD + Glycerol 3-phosphate; catalysed by Glycerol-3-phosphate dehydrogenase [NAD(+)], cytoplasmic (GPD1)
2. Linoleoyl-CoA + Glycerol 3-phosphate => Coenzyme A + LPA(18:2(9Z,12Z)/0:0); catalysed by Glycerol-3-phosphate acyltransferase 1, mitochondrial (GPAM)
3. LPA(18:2(9Z,12Z)/0:0) + Eicosatetraenoyl-CoA => Coenzyme A + PA(18:2(9Z,12Z)/20:4(8Z,11Z,14Z,17Z)); catalysed by 1-acyl-sn-glycerol-3-phosphate acyltransferase alpha (AGPAT1)
4. Water + PA(18:2(9Z,12Z)/20:4(8Z,11Z,14Z,17Z)) => DG(18:2(9Z,12Z)/20:4(8Z,11Z,14Z,17Z)/0:0) + Phosphate; catalysed by Phosphatidate phosphatase LPIN1 (LPIN1)
5. DG(18:2(9Z,12Z)/20:4(8Z,11Z,14Z,17Z)/0:0) + Eicosatetraenoyl-CoA => Coenzyme A + TG(18:2(9Z,12Z)/20:4(8Z,11Z,14Z,17Z)/20:4(8Z,11Z,14Z,17Z)); catalysed by Diacylglycerol O-acyltransferase 1 (DGAT1)

Linked pathways
Glycolysis via Dihydroxyacetone phosphate

Proteins
Glycerol-3-phosphate acyltransferase 1, mitochondrial (GPAM, Q9HCL2); Glycerol-3-phosphate dehydrogenase [NAD(+)], cytoplasmic (GPD1, P21695); 1-acyl-sn-glycerol-3-phosphate acyltransferase alpha (AGPAT1, Q99943); Diacylglycerol O-acyltransferase 1 (DGAT1, O75907); Phosphatidate phosphatase LPIN1 (LPIN1, Q14693)

Metabolites
Coenzyme A; DG(18:2(9Z,12Z)/20:4(8Z,11Z,14Z,17Z)/0:0); Dihydroxyacetone phosphate; Eicosatetraenoyl-CoA; Glycerol 3-phosphate; Hydrogen Ion; LPA(18:2(9Z,12Z)/0:0); Linoleoyl-CoA; NAD; NADH; PA(18:2(9Z,12Z)/20:4(8Z,11Z,14Z,17Z)); Phosphate; TG(18:2(9Z,12Z)/20:4(8Z,11Z,14Z,17Z)/20:4(8Z,11Z,14Z,17Z)); Water

References
PMID 18238778, PMID 21873652, PMID 16214399, PMID 8944226, PMID 24549054, PMID 7772607, PMID 14702039, PMID 17974005

Pathway: De Novo Triacylglycerol Biosynthesis TG(18:2(9Z,12Z)/20:4(8Z,11Z,14Z,17Z)/20:4(8Z,11Z,14Z,17Z)) (SMP0024384, PW025259)